Pathway: Biosynthesis of nucleotide sugars - Staphylococcus sp. AntiMn-1
KEGG pathway stap01250
Organism: Staphylococcus sp. AntiMn-1 (Prokaryotes > Bacteria > Bacilli > Staphylococcus)
Derived from the reference map by orthology, which does not show that the pathway is active here.
Only part of this genome's gene assignments is listed here.
Class: Pathway map

## UDP-MurNAc biosynthesis, Fru-6P => UDP-MurNAc (module M00995, complete in this genome)
Step 1: D-Fructose 6-phosphate => D-Glucosamine 6-phosphate. L-Glutamine + D-Fructose 6-phosphate <=> L-Glutamate + D-Glucosamine 6-phosphate (R00768, EC 2.6.1.16). Catalysed by glutamine---fructose-6-phosphate transaminase (isomerizing): AOB58_2588.
Step 2: D-Glucosamine 6-phosphate => alpha-D-Glucosamine 1-phosphate. alpha-D-Glucosamine 1-phosphate <=> D-Glucosamine 6-phosphate (R02060, EC 5.4.2.10). Catalysed by phosphoglucosamine mutase: AOB58_2582.
Step 3: alpha-D-Glucosamine 1-phosphate => N-Acetyl-alpha-D-glucosamine 1-phosphate. Acetyl-CoA + alpha-D-Glucosamine 1-phosphate <=> CoA + N-Acetyl-alpha-D-glucosamine 1-phosphate (R05332, EC 2.3.1.157). Catalysed by bifunctional UDP-N-acetylglucosamine pyrophosphorylase / glucosamine-1-phosphate N-acetyltransferase: AOB58_1539.
Step 4: N-Acetyl-alpha-D-glucosamine 1-phosphate => UDP-N-acetyl-alpha-D-glucosamine. UTP + N-Acetyl-alpha-D-glucosamine 1-phosphate <=> Diphosphate + UDP-N-acetyl-alpha-D-glucosamine (R00416, EC 2.7.7.23). Catalysed by bifunctional UDP-N-acetylglucosamine pyrophosphorylase / glucosamine-1-phosphate N-acetyltransferase: AOB58_1539.
Step 5: UDP-N-acetyl-alpha-D-glucosamine => UDP-N-acetyl-3-(1-carboxyvinyl)-D-glucosamine. Phosphoenolpyruvate + UDP-N-acetyl-alpha-D-glucosamine <=> UDP-N-acetyl-3-(1-carboxyvinyl)-D-glucosamine + Orthophosphate (R00660, EC 2.5.1.7). Catalysed by UDP-N-acetylglucosamine 1-carboxyvinyltransferase: AOB58_2623, AOB58_2647.
Step 6: UDP-N-acetyl-3-(1-carboxyvinyl)-D-glucosamine => UDP-N-acetylmuramate. UDP-N-acetylmuramate + NAD+ <=> UDP-N-acetyl-3-(1-carboxyvinyl)-D-glucosamine + NADH + H+ (R03191, EC 1.3.1.98). Catalysed by UDP-N-acetylmuramate dehydrogenase: AOB58_1190. Alternatively: UDP-N-acetylmuramate + NADP+ <=> UDP-N-acetyl-3-(1-carboxyvinyl)-D-glucosamine + NADPH + H+ (R03192, EC 1.3.1.98). Catalysed by UDP-N-acetylmuramate dehydrogenase: AOB58_1190.

## UDP-Glc biosynthesis, Glc => UDP-Glc (module M00549, complete in this genome)
Step 1: alpha-D-Glucose => alpha-D-Glucose 6-phosphate. ATP + alpha-D-Glucose <=> ADP + alpha-D-Glucose 6-phosphate (R01786, EC 2.7.1.2). Catalysed by glucokinase: AOB58_393.
Step 2: alpha-D-Glucose 6-phosphate => D-Glucose 1-phosphate. D-Glucose 1-phosphate <=> alpha-D-Glucose 6-phosphate (R00959, EC 5.4.2.2). Catalysed by phosphoglucomutase: AOB58_947.
Step 3: D-Glucose 1-phosphate => UDP-glucose. UTP + D-Glucose 1-phosphate <=> Diphosphate + UDP-glucose (R00289, EC 2.7.7.9). Catalysed by UTP--glucose-1-phosphate uridylyltransferase: AOB58_1231, AOB58_1844.

## UDP-Gal biosynthesis, Gal => UDP-Gal (module M00554, complete in this genome)
Step 1: alpha-D-Galactose => alpha-D-Galactose 1-phosphate. ATP + alpha-D-Galactose <=> ADP + alpha-D-Galactose 1-phosphate (R01092, EC 2.7.1.6). Catalysed by galactokinase: AOB58_2474.
Step 2: alpha-D-Galactose 1-phosphate => UDP-alpha-D-galactose. UDP-glucose + alpha-D-Galactose 1-phosphate <=> D-Glucose 1-phosphate + UDP-alpha-D-galactose (R00955, EC 2.7.7.12). Catalysed by UDPglucose--hexose-1-phosphate uridylyltransferase: AOB58_2476.

## UDP-GalNAcA biosynthesis, UDP-GlcNAc => UDP-GalNAcA (module M01036, partly present)
Step 1: UDP-N-acetyl-alpha-D-glucosamine => UDP-N-acetyl-2-amino-2-deoxy-D-glucuronate. UDP-N-acetyl-alpha-D-glucosamine + 2 NAD+ + H2O <=> UDP-N-acetyl-2-amino-2-deoxy-D-glucuronate + 2 NADH + 2 H+ (R00421, EC 1.1.1.136). Catalysed by UDP-N-acetyl-D-glucosamine/UDP-N-acetyl-D-galactosamine dehydrogenase: AOB58_1471.
Step 2: UDP-N-acetyl-2-amino-2-deoxy-D-glucuronate <=> UDP-N-acetyl-D-galactosaminuronic acid. Reaction R08706.
Step 3: From the substrate of step 1: UDP-N-acetyl-alpha-D-glucosamine <=> UDP-N-acetyl-D-galactosamine. Reaction R00418.
Step 4: UDP-N-acetyl-D-galactosamine => UDP-N-acetyl-D-galactosaminuronic acid. UDP-N-acetyl-D-galactosamine + 2 NAD+ + H2O <=> UDP-N-acetyl-D-galactosaminuronic acid + 2 NADH + 2 H+ (R06894, EC 1.1.1.-). Catalysed by UDP-N-acetyl-D-glucosamine/UDP-N-acetyl-D-galactosamine dehydrogenase: AOB58_1471.

## Further reactions
- UDP-N-acetyl-alpha-D-glucosamine => UDP-2-acetamido-4-dehydro-2,6-dideoxyglucose. UDP-N-acetyl-alpha-D-glucosamine <=> UDP-2-acetamido-4-dehydro-2,6-dideoxyglucose + H2O (R10266, EC 4.2.1.135). Catalysed by UDP-N-acetylglucosamine 4,6-dehydratase: AOB58_1479.
- UDP-N-acetyl-2-amino-2-deoxy-D-glucuronate => UDP-2-acetamido-2-deoxy-alpha-D-ribo-hex-3-uluronate. UDP-N-acetyl-2-amino-2-deoxy-D-glucuronate + NAD+ <=> UDP-2-acetamido-2-deoxy-alpha-D-ribo-hex-3-uluronate + NADH + H+ (R10140, EC 1.1.1.335). Catalysed by UDP-N-acetyl-2-amino-2-deoxyglucuronate dehydrogenase: AOB58_517.
- D-Fructose 6-phosphate <=> D-Mannose 6-phosphate. D-Mannose 6-phosphate <=> D-Fructose 6-phosphate (R00772, EC 5.3.1.8). Catalysed by mannose-6-phosphate isomerase: AOB58_2105, AOB58_2600.
- UDP-glucuronate <=> UDP-D-galacturonate (R01385, EC 5.1.3.6). Catalysed by UDP-glucuronate 4-epimerase: AOB58_1472.
- UDP-N-acetyl-alpha-D-glucosamine <=> UDP-N-acetyl-D-mannosamine (R00420, EC 5.1.3.14). Catalysed by UDP-N-acetylglucosamine 2-epimerase (non-hydrolysing): AOB58_2636.
- UDP-glucose <=> UDP-alpha-D-galactose (R00291, EC 5.1.3.2). Catalysed by UDP-glucose 4-epimerase: AOB58_2475.
- alpha-D-Glucose 6-phosphate <=> D-Fructose 6-phosphate (R13199, EC 5.3.1.9). Catalysed by glucose-6-phosphate isomerase: AOB58_1026.
- D-Fructose => D-Fructose 6-phosphate. ATP + D-Fructose <=> ADP + D-Fructose 6-phosphate (R00760, EC 2.7.1.4). Catalysed by fructokinase: AOB58_29.

## Modules complete in this genome
- UDP-Glc biosynthesis, Glc => UDP-Glc (M00549)
- UDP-Gal biosynthesis, Gal => UDP-Gal (M00554)
- UDP-GlcNAc biosynthesis, prokaryotes, Fru-6P => UDP-GlcNAc (M00909)
- UDP-MurNAc biosynthesis, Fru-6P => UDP-MurNAc (M00995)
